Lactobacillus_SEED_model (SizheQiu/MetaStLbCom): Pyruvate metabolism
Organism: an organism or community that the file does not name
7 reactions and 13 genes.
The model file names no subsystems; reactions are grouped by the subsystem or pathway that their identifiers have in BiGG, VMH, KEGG or MetaCyc, so a group may be only a fragment of its pathway.

reaction | equation | compartment | EC | gene rule | PMID
Lactate ferricytochrome c 2 oxidoreductase | 2 Cytochrome c3+ + D-Lactate <=> Pyruvate + 2 H+ + 2 Cytochrome c2+ | cytosol_0 | 1.1.2.4 | s1_NODE_11_length_40070_cov_8.912010_35 or s1_NODE_3_length_139800_cov_14.730774_58 or s1_NODE_14_length_36368_cov_14.889115_6 | -
Pyruvate:oxygen 2-oxidoreductase (phosphorylating) | O2 + Phosphate + Pyruvate + H+ => CO2 + H2O2 + Acetylphosphate | cytosol_0 | 1.2.3.3 | s3_NODE_11_length_49264_cov_13.979405_1 or s3_NODE_10_length_49435_cov_13.747012_53 | -
ATP:pyruvate,water phosphotransferase | H2O + ATP + Pyruvate => Phosphate + AMP + Phosphoenolpyruvate + 3 H+ | cytosol_0 | 2.7.9.2 | s1_NODE_28_length_8813_cov_10.414377_6 or s1_NODE_28_length_8813_cov_10.414377_4 or s1_NODE_28_length_8813_cov_10.414377_5 or s1_NODE_28_length_8813_cov_10.414377_3 | -
phosphate oxaloacetate carboxy lyase adding phosphatephosphoenolpyruvate forming | Phosphate + Oxaloacetate + H+ <=> H2O + CO2 + Phosphoenolpyruvate | cytosol_0 | 4.1.1.31 | s1_NODE_1_length_413400_cov_11.140718_282 | -
Lactate NAD plus oxidoreductase | NAD + D-Lactate <=> NADH + Pyruvate + H+ | cytosol_0 | 1.1.1.28 | (s1_NODE_14_length_36368_cov_14.889115_6 or s1_NODE_11_length_40070_cov_8.912010_35 or s1_NODE_3_length_139800_cov_14.730774_58) or (s1_NODE_14_length_36368_cov_14.889115_6 or s1_NODE_11_length_40070_cov_8.912010_35 or s1_NODE_3_length_139800_cov_14.730774_58) | -
(S)-Lactate:ferricytochrome-c 2-oxidoreductase | 2 Cytochrome c3+ + L-Lactate <=> Pyruvate + 2 H+ + 2 Cytochrome c2+ | cytosol_0 | 1.1.2.3 | s1_NODE_14_length_36368_cov_14.889115_16 or s1_NODE_29_length_8453_cov_15.134074_4 | -
oxaloacetate carboxy lyase pyruvate forming | Oxaloacetate + H+ => CO2 + Pyruvate | cytosol_0 | 1.1.1.38, 1.1.1.40, 4.1.1.112 | s1_NODE_16_length_29173_cov_9.183530_7 | -

Genes: s3_NODE_11_length_49264_cov_13.979405_1, s3_NODE_10_length_49435_cov_13.747012_53, s1_NODE_11_length_40070_cov_8.912010_35, s1_NODE_3_length_139800_cov_14.730774_58, s1_NODE_14_length_36368_cov_14.889115_6, s1_NODE_28_length_8813_cov_10.414377_6, s1_NODE_28_length_8813_cov_10.414377_4, s1_NODE_28_length_8813_cov_10.414377_5, s1_NODE_28_length_8813_cov_10.414377_3, s1_NODE_1_length_413400_cov_11.140718_282, s1_NODE_16_length_29173_cov_9.183530_7, s1_NODE_14_length_36368_cov_14.889115_16, s1_NODE_29_length_8453_cov_15.134074_4